A KEGG organism pathway
Organism: Kangiella koreensis (Prokaryotes > Bacteria > other Gammaproteobacteria > Kangiella)
Genes are placed on KEGG's reference pathway by orthology. The organism may not use every step.

## Reaction sequence 1
1. D-Fructose 6-phosphate => D-Glucosamine 6-phosphate. L-Glutamine + D-Fructose 6-phosphate <=> L-Glutamate + D-Glucosamine 6-phosphate (R00768, EC 2.6.1.16). Catalysed by glutamine---fructose-6-phosphate transaminase (isomerizing): Kkor_2625.
2. D-Glucosamine 6-phosphate => alpha-D-Glucosamine 1-phosphate. alpha-D-Glucosamine 1-phosphate <=> D-Glucosamine 6-phosphate (R02060, EC 5.4.2.10). Catalysed by phosphoglucosamine mutase: Kkor_2365.
3. alpha-D-Glucosamine 1-phosphate => N-Acetyl-alpha-D-glucosamine 1-phosphate. Acetyl-CoA + alpha-D-Glucosamine 1-phosphate <=> CoA + N-Acetyl-alpha-D-glucosamine 1-phosphate (R05332, EC 2.3.1.157). Catalysed by bifunctional UDP-N-acetylglucosamine pyrophosphorylase / glucosamine-1-phosphate N-acetyltransferase: Kkor_2626.
4. N-Acetyl-alpha-D-glucosamine 1-phosphate => UDP-N-acetyl-alpha-D-glucosamine. UTP + N-Acetyl-alpha-D-glucosamine 1-phosphate <=> Diphosphate + UDP-N-acetyl-alpha-D-glucosamine (R00416, EC 2.7.7.23). Catalysed by bifunctional UDP-N-acetylglucosamine pyrophosphorylase / glucosamine-1-phosphate N-acetyltransferase: Kkor_2626.
5. UDP-N-acetyl-alpha-D-glucosamine => UDP-N-acetyl-3-(1-carboxyvinyl)-D-glucosamine. Phosphoenolpyruvate + UDP-N-acetyl-alpha-D-glucosamine <=> UDP-N-acetyl-3-(1-carboxyvinyl)-D-glucosamine + Orthophosphate (R00660, EC 2.5.1.7). Catalysed by UDP-N-acetylglucosamine 1-carboxyvinyltransferase: Kkor_0656.
6. UDP-N-acetyl-3-(1-carboxyvinyl)-D-glucosamine => UDP-N-acetylmuramate. UDP-N-acetylmuramate + NAD+ <=> UDP-N-acetyl-3-(1-carboxyvinyl)-D-glucosamine + NADH + H+ (R03191, EC 1.3.1.98). Catalysed by UDP-N-acetylmuramate dehydrogenase: Kkor_0420. Alternatively: UDP-N-acetylmuramate + NADP+ <=> UDP-N-acetyl-3-(1-carboxyvinyl)-D-glucosamine + NADPH + H+ (R03192, EC 1.3.1.98). Catalysed by UDP-N-acetylmuramate dehydrogenase: Kkor_0420.

## Reaction sequence 2
1. D-Ribulose 5-phosphate => D-Arabinose 5-phosphate. D-Arabinose 5-phosphate <=> D-Ribulose 5-phosphate (R01530, EC 5.3.1.13). Catalysed by arabinose-5-phosphate isomerase: Kkor_0653.
2. D-Arabinose 5-phosphate => 3-Deoxy-D-manno-octulosonate 8-phosphate. 3-Deoxy-D-manno-octulosonate 8-phosphate + Orthophosphate <=> Phosphoenolpyruvate + D-Arabinose 5-phosphate + H2O (R03254, EC 2.5.1.55). Catalysed by 2-dehydro-3-deoxyphosphooctonate aldolase (KDO 8-P synthase): Kkor_0850.
3. 3-Deoxy-D-manno-octulosonate 8-phosphate => 3-Deoxy-D-manno-octulosonate. 3-Deoxy-D-manno-octulosonate 8-phosphate + H2O <=> 3-Deoxy-D-manno-octulosonate + Orthophosphate (R03350, EC 3.1.3.45). Catalysed by 3-deoxy-D-manno-octulosonate 8-phosphate phosphatase (KDO 8-P phosphatase): Kkor_0652.
4. 3-Deoxy-D-manno-octulosonate => CMP-3-deoxy-D-manno-octulosonate. CTP + 3-Deoxy-D-manno-octulosonate <=> Diphosphate + CMP-3-deoxy-D-manno-octulosonate (R03351, EC 2.7.7.38). Catalysed by 3-deoxy-manno-octulosonate cytidylyltransferase (CMP-KDO synthetase): Kkor_1372.

## Reaction sequence 3
1. 1,6-Anhydro-N-acetyl-beta-muramate => N-Acetylmuramic acid 6-phosphate. ATP + 1,6-Anhydro-N-acetyl-beta-muramate + H2O <=> ADP + N-Acetylmuramic acid 6-phosphate (R12755, EC 2.7.1.170). Catalysed by anhydro-N-acetylmuramic acid kinase: Kkor_0411.
2. N-Acetylmuramic acid 6-phosphate => N-Acetylmuramate. N-Acetylmuramic acid 6-phosphate + H2O <=> N-Acetylmuramate + Orthophosphate (R11785, EC 3.1.3.105). Catalysed by N-acetyl-D-muramate 6-phosphate phosphatase: Kkor_0889.
3. N-Acetylmuramate => N-Acetylmuramic acid alpha-1-phosphate. N-Acetylmuramate + ATP <=> N-Acetylmuramic acid alpha-1-phosphate + ADP (R11024, EC 2.7.1.221). Catalysed by N-acetylmuramate 1-kinase: Kkor_2211.
4. N-Acetylmuramic acid alpha-1-phosphate => UDP-N-acetylmuramate. N-Acetylmuramic acid alpha-1-phosphate + UTP <=> UDP-N-acetylmuramate + Diphosphate (R11025, EC 2.7.7.99). Catalysed by N-acetyl-alpha-D-muramate 1-phosphate uridylyltransferase: Kkor_2210.

## Reaction sequence 4
1. UDP-N-acetyl-alpha-D-glucosamine <=> UDP-N-acetyl-D-mannosamine (R00420, EC 5.1.3.14). Catalysed by UDP-N-acetylglucosamine 2-epimerase (non-hydrolysing): Kkor_0919.
2. UDP-N-acetyl-D-mannosamine => UDP-N-acetyl-D-mannosaminouronate. UDP-N-acetyl-D-mannosamine + 2 NAD+ + H2O <=> UDP-N-acetyl-D-mannosaminouronate + 2 NADH + 2 H+ (R03317, EC 1.1.1.336). Catalysed by UDP-N-acetyl-D-mannosaminuronic acid dehydrogenase: Kkor_0920.

## Reaction sequence 5 (genes listed for only part of it)
1. Sedoheptulose 7-phosphate <=> D-glycero-beta-D-manno-Heptose 7-phosphate (R05645, EC 5.3.1.28). Catalysed by D-sedoheptulose 7-phosphate isomerase: Kkor_0673.
2. D-glycero-beta-D-manno-Heptose 7-phosphate => D-glycero-beta-D-manno-Heptose 1,7-bisphosphate. ATP + D-glycero-beta-D-manno-Heptose 7-phosphate <=> ADP + D-glycero-beta-D-manno-Heptose 1,7-bisphosphate (R05646, EC 2.7.1.167). Catalysed by D-beta-D-heptose 7-phosphate kinase / D-beta-D-heptose 1-phosphate adenosyltransferase: Kkor_0554.
3. D-glycero-beta-D-manno-Heptose 1,7-bisphosphate => D-glycero-beta-D-manno-Heptose 1-phosphate. D-glycero-beta-D-manno-Heptose 1,7-bisphosphate + H2O <=> D-glycero-beta-D-manno-Heptose 1-phosphate + Orthophosphate (R05647, EC 3.1.3.82). Catalysed by D-glycero-D-manno-heptose 1,7-bisphosphate phosphatase: Kkor_2540.
4. D-glycero-beta-D-manno-Heptose 1-phosphate => ADP-D-glycero-beta-D-manno-heptose. ATP + D-glycero-beta-D-manno-Heptose 1-phosphate <=> Diphosphate + ADP-D-glycero-beta-D-manno-heptose (R05644, EC 2.7.7.70). Catalysed by D-beta-D-heptose 7-phosphate kinase / D-beta-D-heptose 1-phosphate adenosyltransferase: Kkor_0554.
5. ADP-D-glycero-beta-D-manno-heptose => ADP-L-glycero-beta-D-manno-heptose. Reaction R05176. No gene is listed for this step.

## Reaction sequence 6 (genes listed for only part of it)
1. Sedoheptulose 7-phosphate <=> D-glycero-alpha-D-manno-Heptose 7-phosphate (R09769, EC 5.3.1.28). Catalysed by D-sedoheptulose 7-phosphate isomerase: Kkor_0673.
2. D-glycero-alpha-D-manno-Heptose 7-phosphate => D-glycero-alpha-D-manno-Heptose 1,7-bisphosphate. Reaction R09770. No gene is listed for this step.
3. D-glycero-alpha-D-manno-Heptose 1,7-bisphosphate => D-glycero-alpha-D-manno-Heptose 1-phosphate. D-glycero-alpha-D-manno-Heptose 1,7-bisphosphate + H2O <=> D-glycero-alpha-D-manno-Heptose 1-phosphate + Orthophosphate (R09771, EC 3.1.3.83). Catalysed by D-glycero-D-manno-heptose 1,7-bisphosphate phosphatase: Kkor_2540.
4. D-glycero-alpha-D-manno-Heptose 1-phosphate => GDP-D-glycero-alpha-D-manno-heptose. Reaction R09772. No gene is listed for this step.

## Further reactions
- CDP-4-dehydro-6-deoxy-D-glucose => CDP-4-dehydro-3,6-dideoxy-D-glucose. CDP-4-dehydro-3,6-dideoxy-D-glucose + NAD+ + H2O <=> CDP-4-dehydro-6-deoxy-D-glucose + NADH + H+ (R03391, EC 1.17.1.1). Catalysed by CDP-4-dehydro-6-deoxyglucose reductase, E3: Kkor_2590.
- CDP-4-dehydro-6-deoxy-D-glucose => CDP-4-dehydro-3,6-dideoxy-D-glucose. CDP-4-dehydro-3,6-dideoxy-D-glucose + NADP+ + H2O <=> CDP-4-dehydro-6-deoxy-D-glucose + NADPH + H+ (R03392, EC 1.17.1.1). Catalysed by CDP-4-dehydro-6-deoxyglucose reductase, E3: Kkor_2590.
- D-Mannose 6-phosphate <=> D-Mannose 1-phosphate (R01818, EC 5.4.2.8). Catalysed by phosphomannomutase / phosphoglucomutase: Kkor_2220.
- alpha-D-Glucose 6-phosphate => D-Glucose 1-phosphate. D-Glucose 1-phosphate <=> alpha-D-Glucose 6-phosphate (R00959, EC 5.4.2.2). Catalysed by phosphomannomutase / phosphoglucomutase: Kkor_2220.
- N-Acetyl-D-glucosamine => N-Acetyl-alpha-D-glucosamine 1-phosphate. N-Acetyl-D-glucosamine + ATP <=> N-Acetyl-alpha-D-glucosamine 1-phosphate + ADP (R08968, EC 2.7.1.162, 2.7.1.-). Catalysed by N-acetylmuramate 1-kinase: Kkor_2211.

This pathway is Biosynthesis of nucleotide sugars - Kangiella koreensis.
KEGG pathway kko01250
Class: Pathway map

## Modules complete in this genome
- CMP-KDO biosynthesis, ribulose-5P => CMP-KDO (M00063)
- UDP-GlcNAc biosynthesis, prokaryotes, Fru-6P => UDP-GlcNAc (M00909)
- UDP-MurNAc biosynthesis, Fru-6P => UDP-MurNAc (M00995)
- UDP-ManNAcA biosynthesis, UDP-GlcNAc => UDP-ManNAcA (M01014)
- UDP-MurNAc biosynthesis, anhMurNAc => UDP-MurNAc (M00996)
